SRR9206125.asm1 (Gibbons-Lab/2021_microbiome_course_data): Energy Production and Conversion
Organism: an organism or community that the file does not name
4 reactions and 3 genes.
The model file names no subsystems; reactions are grouped by the subsystem or pathway that their identifiers have in BiGG, VMH, KEGG or MetaCyc, so a group may be only a fragment of its pathway.

reaction | equation | compartment | EC | gene rule | PMID
Acetyl-CoA synthetase | Acetate + ATP + CoA => Acetyl-CoA + AMP + Diphosphate | cytosol | - | k141_0_50 | -
Phosphofructokinase (s7p) | ATP + Sedoheptulose 7-phosphate => ADP + Sedoheptulose 1,7-bisphosphate + H+ | cytosol | - | k141_0_105 | -
D-ribulokinase (reversible) | ATP + D-Ribulose => ADP + D-Ribulose 5-phosphate + H+ | cytosol | - | - | -
Succinate dehydrogenase dehydrogenase (menaquinone 8 as acceptor) | FAD + 2 H+ + Menaquinone 7 + Succinate => FADH2 + Fumarate + Menaquinol 7 | cytosol | - | k141_0_118 | -

Genes: k141_0_50, k141_0_105, k141_0_118